MCF7_ecModel (SysBioChalmers/EnzymeConstrained_humanModels): Reactions with no subsystem (part 17 of 32)
Organism: Homo sapiens
8118 reactions and 1753 genes.

- 4.62963e-05 prot_Q6P1M0 [extracellular] + pmet_HMR_6435 [mitochondria] -> 5-carboxy-alpha-chromanol [mitochondria] + acetyl-CoA [mitochondria] + AMP [mitochondria] + H2O2 [mitochondria] + NADH [mitochondria] + PPi [mitochondria]. (No19), encoded by SLC27A4.
- 4.62963e-05 prot_Q6P1M0 [extracellular] + pmet_HMR_6436 [mitochondria] -> 3-carboxy-alpha-chromanol [mitochondria] + AMP [mitochondria] + H2O2 [mitochondria] + NADH [mitochondria] + PPi [mitochondria] + propanoyl-CoA [mitochondria]. (No18), encoded by SLC27A4.
- 4.62963e-05 prot_Q6P1M0 [extracellular] + pmet_HMR_6448 [mitochondria] -> 9-carboxy-gamma-tocotrienol [mitochondria] + acetyl-CoA [mitochondria] + AMP [mitochondria] + H2O2 [mitochondria] + NADH [mitochondria] + PPi [mitochondria]. (No19), encoded by SLC27A4.
- 4.62963e-05 prot_Q6P1M0 [extracellular] + pmet_HMR_6450 [mitochondria] -> 7-carboxy-gamma-tocotrienol [mitochondria] + AMP [mitochondria] + H2O2 [mitochondria] + NADH [mitochondria] + PPi [mitochondria] + propanoyl-CoA [mitochondria]. (No18), encoded by SLC27A4.
- 4.62963e-05 prot_Q6P1M0 [extracellular] + pmet_HMR_6451 [mitochondria] -> 5-carboxy-gamma-chromanol [mitochondria] + acetyl-CoA [mitochondria] + AMP [mitochondria] + H2O2 [mitochondria] + NADH [mitochondria] + PPi [mitochondria]. (No19), encoded by SLC27A4.
- 4.62963e-05 prot_Q6P1M0 [extracellular] + pmet_HMR_6453 [mitochondria] -> AMP [mitochondria] + gamma-carboxyethyl-hydroxychroman [mitochondria] + H2O2 [mitochondria] + NADH [mitochondria] + PPi [mitochondria] + propanoyl-CoA [mitochondria]. (No18), encoded by SLC27A4.
- 4.62963e-05 prot_Q6P1M0 [extracellular] + pmet_HMR_6471 [mitochondria] -> 9-carboxy-gamma-chromanol [mitochondria] + acetyl-CoA [mitochondria] + AMP [mitochondria] + H2O2 [mitochondria] + NADH [mitochondria] + PPi [mitochondria]. (No18), encoded by SLC27A4.
- 4.62963e-05 prot_Q6P1M0 [extracellular] + pmet_HMR_6472 [mitochondria] -> 7-carboxy-gamma-chromanol [mitochondria] + AMP [mitochondria] + H2O2 [mitochondria] + NADH [mitochondria] + PPi [mitochondria] + propanoyl-CoA [mitochondria]. (No18), encoded by SLC27A4.
- 4.62963e-05 prot_Q6P1M0 [extracellular] + pmet_HMR_6473 [mitochondria] -> 5-carboxy-gamma-chromanol [mitochondria] + acetyl-CoA [mitochondria] + AMP [mitochondria] + H2O2 [mitochondria] + NADH [mitochondria] + PPi [mitochondria]. (No18), encoded by SLC27A4.
- 6.34196e-06 prot_Q6P1M0 [extracellular] + pmet_HMR_0155 [extracellular] -> butyrate [cytosol]. (No6), encoded by SLC27A4.
- 4.62963e-05 prot_Q6P1M0 [extracellular] + pmet_HMR_0187 [extracellular] -> lauric acid [cytosol]. (No6), encoded by SLC27A4.
- 4.62963e-05 prot_Q6P1M0 [extracellular] + pmet_HMR_0191 [extracellular] -> tridecylic acid [cytosol]. (No6), encoded by SLC27A4.
- 4.62963e-05 prot_Q6P1M0 [extracellular] + pmet_HMR_0195 [extracellular] -> myristic acid [cytosol]. (No6), encoded by SLC27A4.
- 4.62963e-05 prot_Q6P1M0 [extracellular] + pmet_HMR_0199 [extracellular] -> (9E)-tetradecenoic acid [cytosol]. (No6), encoded by SLC27A4.
- 4.62963e-05 prot_Q6P1M0 [extracellular] + pmet_HMR_0203 [extracellular] -> (7Z)-tetradecenoic acid [cytosol]. (No6), encoded by SLC27A4.
- 4.62963e-05 prot_Q6P1M0 [extracellular] + pmet_HMR_0208 [extracellular] -> physeteric acid [cytosol]. (No6), encoded by SLC27A4.
- 4.62963e-05 prot_Q6P1M0 [extracellular] + pmet_HMR_0212 [extracellular] -> pentadecylic acid [cytosol]. (No6), encoded by SLC27A4.
- 0.0106838 prot_Q6P1M0 [extracellular] + pmet_HMR_0216 [extracellular] -> palmitate [cytosol]. (No6), encoded by SLC27A4.
- 4.62963e-05 prot_Q6P1M0 [extracellular] + pmet_HMR_0225 [extracellular] -> palmitolate [cytosol]. (No6), encoded by SLC27A4.
- 4.62963e-05 prot_Q6P1M0 [extracellular] + pmet_HMR_0232 [extracellular] -> 7-palmitoleic acid [cytosol]. (No6), encoded by SLC27A4.
- 4.62963e-05 prot_Q6P1M0 [extracellular] + pmet_HMR_0236 [extracellular] -> margaric acid [cytosol]. (No6), encoded by SLC27A4.
- 4.62963e-05 prot_Q6P1M0 [extracellular] + pmet_HMR_0240 [extracellular] -> (10Z)-heptadecenoic acid [cytosol]. (No6), encoded by SLC27A4.
- 4.62963e-05 prot_Q6P1M0 [extracellular] + pmet_HMR_0244 [extracellular] -> 9-heptadecylenic acid [cytosol]. (No6), encoded by SLC27A4.
- 0.00448029 prot_Q6P1M0 [extracellular] + pmet_HMR_0248 [extracellular] -> stearate [cytosol]. (No6), encoded by SLC27A4.
- 4.62963e-05 prot_Q6P1M0 [extracellular] + pmet_HMR_0254 [extracellular] -> (13Z)-octadecenoic acid [cytosol]. (No6), encoded by SLC27A4.
- 4.62963e-05 prot_Q6P1M0 [extracellular] + pmet_HMR_0258 [extracellular] -> cis-vaccenic acid [cytosol]. (No6), encoded by SLC27A4.
- 4.62963e-05 prot_Q6P1M0 [extracellular] + pmet_HMR_0262 [extracellular] -> oleate [cytosol]. (No6), encoded by SLC27A4.
- 4.62963e-05 prot_Q6P1M0 [extracellular] + pmet_HMR_0266 [extracellular] -> elaidate [cytosol]. (No6), encoded by SLC27A4.
- 4.62963e-05 prot_Q6P1M0 [extracellular] + pmet_HMR_0270 [extracellular] -> (7Z)-octadecenoic acid [cytosol]. (No6), encoded by SLC27A4.
- 4.62963e-05 prot_Q6P1M0 [extracellular] + pmet_HMR_0274 [extracellular] -> (6Z,9Z)-octadecadienoic acid [cytosol]. (No6), encoded by SLC27A4.
- 4.62963e-05 prot_Q6P1M0 [extracellular] + pmet_HMR_0278 [extracellular] -> nonadecylic acid [cytosol]. (No6), encoded by SLC27A4.
- 4.62963e-05 prot_Q6P1M0 [extracellular] + pmet_HMR_0282 [extracellular] -> eicosanoate [cytosol]. (No6), encoded by SLC27A4.
- 4.62963e-05 prot_Q6P1M0 [extracellular] + pmet_HMR_0288 [extracellular] -> (13Z)-eicosenoic acid [cytosol]. (No6), encoded by SLC27A4.
- 4.62963e-05 prot_Q6P1M0 [extracellular] + pmet_HMR_0292 [extracellular] -> cis-gondoic acid [cytosol]. (No6), encoded by SLC27A4.
- 4.62963e-05 prot_Q6P1M0 [extracellular] + pmet_HMR_0296 [extracellular] -> 9-eicosenoic acid [cytosol]. (No6), encoded by SLC27A4.
- 4.62963e-05 prot_Q6P1M0 [extracellular] + pmet_HMR_0300 [extracellular] -> 8,11-eicosadienoic acid [cytosol]. (No6), encoded by SLC27A4.
- 4.62963e-05 prot_Q6P1M0 [extracellular] + pmet_HMR_0304 [extracellular] -> mead acid [cytosol]. (No6), encoded by SLC27A4.
- 4.62963e-05 prot_Q6P1M0 [extracellular] + pmet_HMR_0308 [extracellular] -> henicosanoic acid [cytosol]. (No6), encoded by SLC27A4.
- 4.62963e-05 prot_Q6P1M0 [extracellular] + pmet_HMR_0312 [extracellular] -> behenic acid [cytosol]. (No6), encoded by SLC27A4.
- 4.62963e-05 prot_Q6P1M0 [extracellular] + pmet_HMR_0318 [extracellular] -> cis-erucic acid [cytosol]. (No6), encoded by SLC27A4.
- 4.62963e-05 prot_Q6P1M0 [extracellular] + pmet_HMR_0322 [extracellular] -> cis-cetoleic acid [cytosol]. (No6), encoded by SLC27A4.
- 4.62963e-05 prot_Q6P1M0 [extracellular] + pmet_HMR_0326 [extracellular] -> tricosanoic acid [cytosol]. (No6), encoded by SLC27A4.
- 4.62963e-05 prot_Q6P1M0 [extracellular] + pmet_HMR_0330 [extracellular] -> lignocerate [cytosol]. (No6), encoded by SLC27A4.
- 4.62963e-05 prot_Q6P1M0 [extracellular] + pmet_HMR_0336 [extracellular] -> nervonic acid [cytosol]. (No6), encoded by SLC27A4.
- 4.62963e-05 prot_Q6P1M0 [extracellular] + pmet_HMR_0340 [extracellular] -> cerotic acid [cytosol]. (No6), encoded by SLC27A4.
- 4.62963e-05 prot_Q6P1M0 [extracellular] + pmet_HMR_0344 [extracellular] -> ximenic acid [cytosol]. (No6), encoded by SLC27A4.
- 4.62963e-05 prot_Q6P1M0 [extracellular] + pmet_HMR_0348 [extracellular] -> linolenate [cytosol]. (No6), encoded by SLC27A4.
- -> prot_Q6P4F1 in the extracellular. prot_Q6P4F1_exchange, encoded by POFUT3.
- pmet_HMR_0926 [cytosol] + 5.46162e-08 prot_Q6P4F1 [extracellular] -> LacCer pool [cytosol] + UDP [cytosol]. (No24), encoded by POFUT3.
- -> prot_Q6P5Z2 in the extracellular. prot_Q6P5Z2_exchange, encoded by PKN3.
- pmet_HMR_9577 [cytosol] + 2.80584e-05 prot_Q6P5Z2 [extracellular] -> ADP [cytosol] + phosphoprotein [cytosol]. (No201), encoded by PKN3.
- -> prot_Q6P9G0 in the extracellular. prot_Q6P9G0_exchange, encoded by CYB5D1.
- pmet_HMR_3859 [cytosol] + 1.85185e-07 prot_Q6P9G0 [extracellular] -> 2 ferrocytochrome C [mitochondria] + 2 H+ [cytosol] + pyruvate [cytosol]. (No2), encoded by CYB5D1.
- 0.00238027 prot_Q6P9G0 [extracellular] + pmet_HMR_8514 [mitochondria] -> 2 ferrocytochrome C [mitochondria] + 2 H+ [cytosol] + pyruvate [cytosol]. (No2), encoded by CYB5D1.
- -> prot_Q6PCB7 in the extracellular. prot_Q6PCB7_exchange, encoded by SLC27A1.
- pmet_HMR_0025 [nucleus] + 4.62963e-05 prot_Q6PCB7 [extracellular] -> activation-ppara [cytosol]. (No4), encoded by SLC27A1.
- 4.62963e-05 prot_Q6PCB7 [extracellular] + pmet_HMR_0030 [cytosol] -> activation-ppara [nucleus]. (No8), encoded by SLC27A1.
- 4.62963e-05 prot_Q6PCB7 [extracellular] + pmet_HMR_6432 [mitochondria] -> 11-carboxy-alpha-tocotrienol [mitochondria] + AMP [mitochondria] + H2O2 [mitochondria] + NADH [mitochondria] + PPi [mitochondria] + propanoyl-CoA [mitochondria]. (No9), encoded by SLC27A1.
- 4.62963e-05 prot_Q6PCB7 [extracellular] + pmet_HMR_6433 [mitochondria] -> 9-carboxy-alpha-tocotrienol [mitochondria] + acetyl-CoA [mitochondria] + AMP [mitochondria] + H2O2 [mitochondria] + NADH [mitochondria] + PPi [mitochondria]. (No10), encoded by SLC27A1.
- 4.62963e-05 prot_Q6PCB7 [extracellular] + pmet_HMR_6435 [mitochondria] -> 5-carboxy-alpha-chromanol [mitochondria] + acetyl-CoA [mitochondria] + AMP [mitochondria] + H2O2 [mitochondria] + NADH [mitochondria] + PPi [mitochondria]. (No10), encoded by SLC27A1.
- 4.62963e-05 prot_Q6PCB7 [extracellular] + pmet_HMR_6436 [mitochondria] -> 3-carboxy-alpha-chromanol [mitochondria] + AMP [mitochondria] + H2O2 [mitochondria] + NADH [mitochondria] + PPi [mitochondria] + propanoyl-CoA [mitochondria]. (No9), encoded by SLC27A1.
- 4.62963e-05 prot_Q6PCB7 [extracellular] + pmet_HMR_6448 [mitochondria] -> 9-carboxy-gamma-tocotrienol [mitochondria] + acetyl-CoA [mitochondria] + AMP [mitochondria] + H2O2 [mitochondria] + NADH [mitochondria] + PPi [mitochondria]. (No10), encoded by SLC27A1.
- 4.62963e-05 prot_Q6PCB7 [extracellular] + pmet_HMR_6450 [mitochondria] -> 7-carboxy-gamma-tocotrienol [mitochondria] + AMP [mitochondria] + H2O2 [mitochondria] + NADH [mitochondria] + PPi [mitochondria] + propanoyl-CoA [mitochondria]. (No9), encoded by SLC27A1.
- 4.62963e-05 prot_Q6PCB7 [extracellular] + pmet_HMR_6451 [mitochondria] -> 5-carboxy-gamma-chromanol [mitochondria] + acetyl-CoA [mitochondria] + AMP [mitochondria] + H2O2 [mitochondria] + NADH [mitochondria] + PPi [mitochondria]. (No10), encoded by SLC27A1.
- 4.62963e-05 prot_Q6PCB7 [extracellular] + pmet_HMR_6453 [mitochondria] -> AMP [mitochondria] + gamma-carboxyethyl-hydroxychroman [mitochondria] + H2O2 [mitochondria] + NADH [mitochondria] + PPi [mitochondria] + propanoyl-CoA [mitochondria]. (No9), encoded by SLC27A1.
- 4.62963e-05 prot_Q6PCB7 [extracellular] + pmet_HMR_6471 [mitochondria] -> 9-carboxy-gamma-chromanol [mitochondria] + acetyl-CoA [mitochondria] + AMP [mitochondria] + H2O2 [mitochondria] + NADH [mitochondria] + PPi [mitochondria]. (No9), encoded by SLC27A1.
- 4.62963e-05 prot_Q6PCB7 [extracellular] + pmet_HMR_6472 [mitochondria] -> 7-carboxy-gamma-chromanol [mitochondria] + AMP [mitochondria] + H2O2 [mitochondria] + NADH [mitochondria] + PPi [mitochondria] + propanoyl-CoA [mitochondria]. (No9), encoded by SLC27A1.
- 4.62963e-05 prot_Q6PCB7 [extracellular] + pmet_HMR_6473 [mitochondria] -> 5-carboxy-gamma-chromanol [mitochondria] + acetyl-CoA [mitochondria] + AMP [mitochondria] + H2O2 [mitochondria] + NADH [mitochondria] + PPi [mitochondria]. (No9), encoded by SLC27A1.
- 6.34196e-06 prot_Q6PCB7 [extracellular] + pmet_HMR_0155 [extracellular] -> butyrate [cytosol]. (No2), encoded by SLC27A1.
- 4.62963e-05 prot_Q6PCB7 [extracellular] + pmet_HMR_0187 [extracellular] -> lauric acid [cytosol]. (No2), encoded by SLC27A1.
- 4.62963e-05 prot_Q6PCB7 [extracellular] + pmet_HMR_0191 [extracellular] -> tridecylic acid [cytosol]. (No2), encoded by SLC27A1.
- 4.62963e-05 prot_Q6PCB7 [extracellular] + pmet_HMR_0195 [extracellular] -> myristic acid [cytosol]. (No2), encoded by SLC27A1.
- 4.62963e-05 prot_Q6PCB7 [extracellular] + pmet_HMR_0199 [extracellular] -> (9E)-tetradecenoic acid [cytosol]. (No2), encoded by SLC27A1.
- 4.62963e-05 prot_Q6PCB7 [extracellular] + pmet_HMR_0203 [extracellular] -> (7Z)-tetradecenoic acid [cytosol]. (No2), encoded by SLC27A1.
- 4.62963e-05 prot_Q6PCB7 [extracellular] + pmet_HMR_0208 [extracellular] -> physeteric acid [cytosol]. (No2), encoded by SLC27A1.
- 4.62963e-05 prot_Q6PCB7 [extracellular] + pmet_HMR_0212 [extracellular] -> pentadecylic acid [cytosol]. (No2), encoded by SLC27A1.
- 0.0106838 prot_Q6PCB7 [extracellular] + pmet_HMR_0216 [extracellular] -> palmitate [cytosol]. (No2), encoded by SLC27A1.
- 4.62963e-05 prot_Q6PCB7 [extracellular] + pmet_HMR_0225 [extracellular] -> palmitolate [cytosol]. (No2), encoded by SLC27A1.
- 4.62963e-05 prot_Q6PCB7 [extracellular] + pmet_HMR_0232 [extracellular] -> 7-palmitoleic acid [cytosol]. (No2), encoded by SLC27A1.
- 4.62963e-05 prot_Q6PCB7 [extracellular] + pmet_HMR_0236 [extracellular] -> margaric acid [cytosol]. (No2), encoded by SLC27A1.
- 4.62963e-05 prot_Q6PCB7 [extracellular] + pmet_HMR_0240 [extracellular] -> (10Z)-heptadecenoic acid [cytosol]. (No2), encoded by SLC27A1.
- 4.62963e-05 prot_Q6PCB7 [extracellular] + pmet_HMR_0244 [extracellular] -> 9-heptadecylenic acid [cytosol]. (No2), encoded by SLC27A1.
- 0.00448029 prot_Q6PCB7 [extracellular] + pmet_HMR_0248 [extracellular] -> stearate [cytosol]. (No2), encoded by SLC27A1.
- 4.62963e-05 prot_Q6PCB7 [extracellular] + pmet_HMR_0254 [extracellular] -> (13Z)-octadecenoic acid [cytosol]. (No2), encoded by SLC27A1.
- 4.62963e-05 prot_Q6PCB7 [extracellular] + pmet_HMR_0258 [extracellular] -> cis-vaccenic acid [cytosol]. (No2), encoded by SLC27A1.
- 4.62963e-05 prot_Q6PCB7 [extracellular] + pmet_HMR_0262 [extracellular] -> oleate [cytosol]. (No2), encoded by SLC27A1.
- 4.62963e-05 prot_Q6PCB7 [extracellular] + pmet_HMR_0266 [extracellular] -> elaidate [cytosol]. (No2), encoded by SLC27A1.
- 4.62963e-05 prot_Q6PCB7 [extracellular] + pmet_HMR_0270 [extracellular] -> (7Z)-octadecenoic acid [cytosol]. (No2), encoded by SLC27A1.
- 4.62963e-05 prot_Q6PCB7 [extracellular] + pmet_HMR_0274 [extracellular] -> (6Z,9Z)-octadecadienoic acid [cytosol]. (No2), encoded by SLC27A1.
- 4.62963e-05 prot_Q6PCB7 [extracellular] + pmet_HMR_0278 [extracellular] -> nonadecylic acid [cytosol]. (No2), encoded by SLC27A1.
- 4.62963e-05 prot_Q6PCB7 [extracellular] + pmet_HMR_0282 [extracellular] -> eicosanoate [cytosol]. (No2), encoded by SLC27A1.
- 4.62963e-05 prot_Q6PCB7 [extracellular] + pmet_HMR_0288 [extracellular] -> (13Z)-eicosenoic acid [cytosol]. (No2), encoded by SLC27A1.
- 4.62963e-05 prot_Q6PCB7 [extracellular] + pmet_HMR_0292 [extracellular] -> cis-gondoic acid [cytosol]. (No2), encoded by SLC27A1.
- 4.62963e-05 prot_Q6PCB7 [extracellular] + pmet_HMR_0296 [extracellular] -> 9-eicosenoic acid [cytosol]. (No2), encoded by SLC27A1.
- 4.62963e-05 prot_Q6PCB7 [extracellular] + pmet_HMR_0300 [extracellular] -> 8,11-eicosadienoic acid [cytosol]. (No2), encoded by SLC27A1.
- 4.62963e-05 prot_Q6PCB7 [extracellular] + pmet_HMR_0304 [extracellular] -> mead acid [cytosol]. (No2), encoded by SLC27A1.
- 4.62963e-05 prot_Q6PCB7 [extracellular] + pmet_HMR_0308 [extracellular] -> henicosanoic acid [cytosol]. (No2), encoded by SLC27A1.
- 4.62963e-05 prot_Q6PCB7 [extracellular] + pmet_HMR_0312 [extracellular] -> behenic acid [cytosol]. (No2), encoded by SLC27A1.
- 4.62963e-05 prot_Q6PCB7 [extracellular] + pmet_HMR_0318 [extracellular] -> cis-erucic acid [cytosol]. (No2), encoded by SLC27A1.
- 4.62963e-05 prot_Q6PCB7 [extracellular] + pmet_HMR_0322 [extracellular] -> cis-cetoleic acid [cytosol]. (No2), encoded by SLC27A1.
- 4.62963e-05 prot_Q6PCB7 [extracellular] + pmet_HMR_0326 [extracellular] -> tricosanoic acid [cytosol]. (No2), encoded by SLC27A1.
- 4.62963e-05 prot_Q6PCB7 [extracellular] + pmet_HMR_0330 [extracellular] -> lignocerate [cytosol]. (No2), encoded by SLC27A1.
- 4.62963e-05 prot_Q6PCB7 [extracellular] + pmet_HMR_0336 [extracellular] -> nervonic acid [cytosol]. (No2), encoded by SLC27A1.
- 4.62963e-05 prot_Q6PCB7 [extracellular] + pmet_HMR_0340 [extracellular] -> cerotic acid [cytosol]. (No2), encoded by SLC27A1.
- 4.62963e-05 prot_Q6PCB7 [extracellular] + pmet_HMR_0344 [extracellular] -> ximenic acid [cytosol]. (No2), encoded by SLC27A1.
- -> prot_Q6PFW1 in the extracellular. prot_Q6PFW1_exchange, encoded by PPIP5K1.
- pmet_HMR_7652 [cytosol] + 7.30994e-06 prot_Q6PFW1 [extracellular] -> 5-pp-inspP5 [cytosol] + ADP [cytosol]. (No3), encoded by PPIP5K1.
- 7.30994e-06 prot_Q6PFW1 [extracellular] + pmet_HMR_7656 [cytosol] -> 1D-myo-inositol-bisdiphosphate-tetrakisphosphate [cytosol] + ADP [cytosol]. (No2), encoded by PPIP5K1.
- 7.30994e-06 prot_Q6PFW1 [extracellular] + pmet_HMR_8835 [cytosol] -> 1D-myo-inositol-1,3,4,5,6-pentakisphosphate [cytosol] + Pi [cytosol] + PPi [cytosol]. (No3), encoded by PPIP5K1.
- -> prot_Q6PHR2 in the extracellular. prot_Q6PHR2_exchange, encoded by ULK3.
- pmet_HMR_9577 [cytosol] + 1.73611 prot_Q6PHR2 [extracellular] -> ADP [cytosol] + phosphoprotein [cytosol]. (No165), encoded by ULK3.
- -> prot_Q6PI48 in the extracellular. prot_Q6PI48_exchange, encoded by DARS2.
- pmet_HMR_5134 [cytosol] + 4.14594e-05 prot_Q6PI48 [extracellular] -> AMP [cytosol] + L-aspartyl-tRNA(asp) [cytosol] + PPi [cytosol]. (No2), encoded by DARS2.
- -> prot_Q6PIF2 in the extracellular. prot_Q6PIF2_exchange, encoded by SYCE2.
- pmet_HMR_4716 [cytosol] + 2.10438e-05 prot_Q6PIF2 [extracellular] -> CO2 [cytosol] + pantetheine [cytosol]. (No2), encoded by SYCE2.
- -> prot_Q6PII5 in the extracellular. prot_Q6PII5_exchange, encoded by HAGHL.
- pmet_HMR_3857 [cytosol] + 1.59642e-07 prot_Q6PII5 [extracellular] -> D-lactate [cytosol] + GSH [cytosol]. (No2), encoded by HAGHL.
- 1.59642e-07 prot_Q6PII5 [extracellular] + pmet_HMR_8511 [mitochondria] -> D-lactate [mitochondria] + GSH [mitochondria]. (No2), encoded by HAGHL.
- -> prot_Q6PIY7 in the extracellular. prot_Q6PIY7_exchange, encoded by TENT2.
- pmet_HMR_7161 [cytosol] + 0.000515464 prot_Q6PIY7 [extracellular] -> PPi [cytosol] + RNA [cytosol]. (No28), encoded by TENT2.
- -> prot_Q6PKH6 in the extracellular. prot_Q6PKH6_exchange, encoded by DHRS4L2.
- pmet_HMR_6638 [cytosol] + 5.44662e-07 prot_Q6PKH6 [extracellular] -> 11-cis-retinol [cytosol] + NAD+ [cytosol]. (No4), encoded by DHRS4L2.
- 5.44662e-07 prot_Q6PKH6 [extracellular] + pmet_HMR_6644 [cytosol] -> 9-cis-retinol [cytosol] + NAD+ [cytosol]. (No4), encoded by DHRS4L2.
- 1.55183e-06 prot_Q6PKH6 [extracellular] + pmet_HMR_8709 [cytosol] -> 11-cis-retinol [cytosol] + NADP+ [cytosol]. (No4), encoded by DHRS4L2.
- 1.52877e-07 prot_Q6PKH6 [extracellular] + pmet_HMR_6638_REV [cytosol] -> 11-cis-retinal [cytosol] + H+ [cytosol] + NADH [cytosol]. (reversible) (No4), encoded by DHRS4L2.
- 1.52877e-07 prot_Q6PKH6 [extracellular] + pmet_HMR_6644_REV [cytosol] -> 9-cis-retinal [cytosol] + H+ [cytosol] + NADH [cytosol]. (reversible) (No4), encoded by DHRS4L2.
- 1.10668e-06 prot_Q6PKH6 [extracellular] + pmet_HMR_8709_REV [cytosol] -> 11-cis-retinal [cytosol] + H+ [cytosol] + NADPH [cytosol]. (reversible) (No4), encoded by DHRS4L2.
- -> prot_Q6PL18 in the extracellular. prot_Q6PL18_exchange, encoded by ATAD2.
- pmet_HMR_6916 [mitochondria] + 0.0047081 prot_Q6PL18 [extracellular] -> ATP [mitochondria] + 4 H+ [mitochondria] + H2O [mitochondria]. (No99), encoded by ATAD2.
- -> prot_Q6QHC5 in the extracellular. prot_Q6QHC5_exchange, encoded by DEGS2.
- pmet_HMR_0754 [cytosol] + 9.61058e-06 prot_Q6QHC5 [extracellular] -> ceramide pool [cytosol] + 2 H2O [cytosol] + NADP+ [cytosol]. (No2), encoded by DEGS2.
- -> prot_Q6SA08 in the extracellular. prot_Q6SA08_exchange, encoded by TSSK4.
- pmet_HMR_9577 [cytosol] + 1.73611 prot_Q6SA08 [extracellular] -> ADP [cytosol] + phosphoprotein [cytosol]. (No164), encoded by TSSK4.
- -> prot_Q6T4P5 in the extracellular. prot_Q6T4P5_exchange, encoded by PLPPR3.
- pmet_HMR_0767 [cytosol] + 7.84683e-07 prot_Q6T4P5 [extracellular] -> ceramide pool [cytosol] + Pi [cytosol]. (No4), encoded by PLPPR3.
- 7.84683e-07 prot_Q6T4P5 [extracellular] + pmet_HMR_0596 [cytosol] -> 1,2-diacylglycerol-LD-TAG pool [cytosol] + Pi [cytosol]. (No4), encoded by PLPPR3.
- 7.84683e-07 prot_Q6T4P5 [extracellular] + pmet_HMR_0597 [cytosol] -> 1,2-diacylglycerol-LD-PC pool [cytosol] + Pi [cytosol]. (No4), encoded by PLPPR3.
- 7.84683e-07 prot_Q6T4P5 [extracellular] + pmet_HMR_0598 [cytosol] -> 1,2-diacylglycerol-LD-PE pool [cytosol] + Pi [cytosol]. (No4), encoded by PLPPR3.
- 7.84683e-07 prot_Q6T4P5 [extracellular] + pmet_HMR_0599 [cytosol] -> 1,2-diacylglycerol-LD-PS pool [cytosol] + Pi [cytosol]. (No4), encoded by PLPPR3.
- 7.84683e-07 prot_Q6T4P5 [extracellular] + pmet_HMR_0601 [cytosol] -> 1,2-diacylglycerol-LD-SM pool [cytosol] + Pi [cytosol]. (No4), encoded by PLPPR3.
- 7.84683e-07 prot_Q6T4P5 [extracellular] + pmet_HMR_7598 [cytosol] -> 1-alkyl-2-acylglycerol [cytosol] + Pi [cytosol]. (No4), encoded by PLPPR3.
- -> prot_Q6UB35 in the extracellular. prot_Q6UB35_exchange, encoded by MTHFD1L.
- pmet_HMR_4340 [mitochondria] + 4.56871e-05 prot_Q6UB35 [extracellular] -> 10-formyl-THF [mitochondria] + ADP [mitochondria] + Pi [mitochondria]. (No2), encoded by MTHFD1L.
- 1.73611e-05 prot_Q6UB35 [extracellular] + pmet_HMR_4505 [mitochondria] -> 5,10-methenyl-THF [mitochondria] + H2O [mitochondria]. (No2), encoded by MTHFD1L.
- 1.73611e-05 prot_Q6UB35 [extracellular] + pmet_HMR_4505_REV [mitochondria] -> 10-formyl-THF [mitochondria] + H+ [mitochondria]. (reversible) (No2), encoded by MTHFD1L.
- -> prot_Q6UWP7 in the extracellular. prot_Q6UWP7_exchange, encoded by LCLAT1.
- pmet_HMR_0588 [cytosol] + 1.41723e-07 prot_Q6UWP7 [extracellular] -> CoA [cytosol] + phosphatidate-LD-TAG pool [cytosol]. (No7), encoded by LCLAT1.
- 1.41723e-07 prot_Q6UWP7 [extracellular] + pmet_HMR_0580 [mitochondria] -> CoA [mitochondria] + phosphatidate-CL pool [mitochondria]. (No7), encoded by LCLAT1.
- 1.41723e-07 prot_Q6UWP7 [extracellular] + pmet_HMR_0589 [cytosol] -> CoA [cytosol] + phosphatidate-LD-PC pool [cytosol]. (No7), encoded by LCLAT1.
- 1.41723e-07 prot_Q6UWP7 [extracellular] + pmet_HMR_0590 [cytosol] -> CoA [cytosol] + phosphatidate-LD-PE pool [cytosol]. (No7), encoded by LCLAT1.
- 1.41723e-07 prot_Q6UWP7 [extracellular] + pmet_HMR_0592 [cytosol] -> CoA [cytosol] + phosphatidate-LD-PI pool [cytosol]. (No7), encoded by LCLAT1.
- 1.41723e-07 prot_Q6UWP7 [extracellular] + pmet_HMR_0593 [cytosol] -> CoA [cytosol] + phosphatidate-LD-SM pool [cytosol]. (No7), encoded by LCLAT1.
- -> prot_Q6UWU2 in the extracellular. prot_Q6UWU2_exchange, encoded by GLB1L.
- pmet_HMR_4415 + 8.21828e-06 prot_Q6UWU2 -> galactose + glucose in the extracellular. (No1), encoded by GLB1L.
- 6.27038e-07 prot_Q6UWU2 [extracellular] + pmet_HMR_0819 [cytosol] -> GA2 [cytosol] + galactose [cytosol]. (No1), encoded by GLB1L.
- 6.27038e-07 prot_Q6UWU2 [extracellular] + pmet_HMR_0830 [cytosol] -> galactose [cytosol] + GM2 [cytosol]. (No1), encoded by GLB1L.
- -> prot_Q6UX72 in the extracellular. prot_Q6UX72_exchange, encoded by B3GNT9.
- pmet_HMR_0926 [cytosol] + 5.46162e-08 prot_Q6UX72 [extracellular] -> LacCer pool [cytosol] + UDP [cytosol]. (No32), encoded by B3GNT9.
- -> prot_Q6VVX0 in the extracellular. prot_Q6VVX0_exchange, encoded by CYP2R1.
- -> prot_Q6XQN6 in the extracellular. prot_Q6XQN6_exchange, encoded by NAPRT.
- -> prot_Q6XUX3 in the extracellular. prot_Q6XUX3_exchange, encoded by DSTYK.
- pmet_HMR_9577 [cytosol] + 5.29101e-05 prot_Q6XUX3 [extracellular] -> ADP [cytosol] + phosphoprotein [cytosol]. (No141), encoded by DSTYK.
- -> prot_Q6Y1H2 in the extracellular. prot_Q6Y1H2_exchange, encoded by HACD2.
- pmet_HMR_5288 [cytosol] + 6.61376e-11 prot_Q6Y1H2 [extracellular] -> 175 ADP [cytosol] + 22 alanine [cytosol] + 12 arginine [cytosol] + 12 asparagine [cytosol] + 26 aspartate [cytosol] + 6 cysteine [cytosol] + 15 glutamate [cytosol] + 14 glutamine [cytosol] + 18 glycine [cytosol] + 9 histidine [cytosol] + 12 isoleucine [cytosol] + 39 leucine [cytosol] + 18 lysine [cytosol] + 8 methionine [cytosol] + 20 phenylalanine [cytosol] + 175 Pi [cytosol] + 15 proline [cytosol] + 31 serine [cytosol] + 25 threonine [cytosol] + 7 tryptophan [cytosol] + 13 tyrosine [cytosol] + 28 valine [cytosol]. (No2), encoded by HACD2.
- 6.61376e-11 prot_Q6Y1H2 [extracellular] + pmet_HMR_2309 [cytosol] -> H2O [cytosol] + trans,cis-2,11-eicosadienoyl-CoA [cytosol]. (No4), encoded by HACD2.
- 6.61376e-11 prot_Q6Y1H2 [extracellular] + pmet_HMR_2319 [cytosol] -> H2O [cytosol] + trans,cis-2,13-docosadienoyl-CoA [cytosol]. (No4), encoded by HACD2.
- 6.61376e-11 prot_Q6Y1H2 [extracellular] + pmet_HMR_2328 [cytosol] -> H2O [cytosol] + trans,cis-2,15-tetracosadienoyl-CoA [cytosol]. (No4), encoded by HACD2.
- 6.61376e-11 prot_Q6Y1H2 [extracellular] + pmet_HMR_2336 [cytosol] -> H2O [cytosol] + trans,cis-2,17-hexacosadienoyl-CoA [cytosol]. (No4), encoded by HACD2.
- 6.61376e-11 prot_Q6Y1H2 [extracellular] + pmet_HMR_2344 [cytosol] -> H2O [cytosol] + trans,cis-2,13-eicosadienoyl-CoA [cytosol]. (No4), encoded by HACD2.
- 6.61376e-11 prot_Q6Y1H2 [extracellular] + pmet_HMR_2349 [cytosol] -> H2O [cytosol] + trans,cis-2,9-eicosadienoyl-CoA [cytosol]. (No4), encoded by HACD2.
- 6.61376e-11 prot_Q6Y1H2 [extracellular] + pmet_HMR_2355 [cytosol] -> H2O [cytosol] + trans,cis-2,11-docosadienoyl-CoA [cytosol]. (No4), encoded by HACD2.
- 6.61376e-11 prot_Q6Y1H2 [extracellular] + pmet_HMR_2363 [cytosol] -> H2O [cytosol] + trans,cis-2,8,11-eicosatrienoyl-CoA [cytosol]. (No4), encoded by HACD2.
- 6.61376e-11 prot_Q6Y1H2 [extracellular] + pmet_HMR_2193 [cytosol] -> (2E)-octadecenoyl-CoA [cytosol] + H2O [cytosol]. (No4), encoded by HACD2.
- 6.61376e-11 prot_Q6Y1H2 [extracellular] + pmet_HMR_2203 [cytosol] -> (2E)-eicosenoyl-CoA [cytosol] + H2O [cytosol]. (No4), encoded by HACD2.
- 6.61376e-11 prot_Q6Y1H2 [extracellular] + pmet_HMR_2209 [cytosol] -> (2E)-docosenoyl-CoA [cytosol] + H2O [cytosol]. (No4), encoded by HACD2.
- 6.61376e-11 prot_Q6Y1H2 [extracellular] + pmet_HMR_2213 [cytosol] -> (2E)-tetracosenoyl-CoA [cytosol] + H2O [cytosol]. (No4), encoded by HACD2.
- 6.61376e-11 prot_Q6Y1H2 [extracellular] + pmet_HMR_2218 [cytosol] -> (2E)-hexacosenoyl-CoA [cytosol] + H2O [cytosol]. (No4), encoded by HACD2.
- 6.61376e-11 prot_Q6Y1H2 [extracellular] + pmet_HMR_2261 [cytosol] -> (2E)-nonadecenoyl-CoA [cytosol] + H2O [cytosol]. (No4), encoded by HACD2.
- 6.61376e-11 prot_Q6Y1H2 [extracellular] + pmet_HMR_2265 [cytosol] -> (2E)-heneicosenoyl-CoA [cytosol] + H2O [cytosol]. (No4), encoded by HACD2.
- 6.61376e-11 prot_Q6Y1H2 [extracellular] + pmet_HMR_2269 [cytosol] -> (2E)-tricosenoyl-CoA [cytosol] + H2O [cytosol]. (No4), encoded by HACD2.
- 6.61376e-11 prot_Q6Y1H2 [extracellular] + pmet_HMR_2480 [cytosol] -> eicosa-(2E,8Z,11Z,14Z,17Z)-pentaenoyl-CoA [cytosol] + H2O [cytosol]. (No4), encoded by HACD2.
- 6.61376e-11 prot_Q6Y1H2 [extracellular] + pmet_HMR_2491 [cytosol] -> 2-trans-7,10,13,16,19-all-cis-docosahexaenoyl-CoA [cytosol] + H2O [cytosol]. (No4), encoded by HACD2.
- 6.61376e-11 prot_Q6Y1H2 [extracellular] + pmet_HMR_2501 [cytosol] -> 2-trans-9,12,15,18,21-all-cis-tetracosahexaenoyl-CoA [cytosol] + H2O [cytosol]. (No4), encoded by HACD2.
- 6.61376e-11 prot_Q6Y1H2 [extracellular] + pmet_HMR_2518 [cytosol] -> H2O [cytosol] + trans,cis,cis,cis,cis-2,10,13,16,19-docosapentaenoyl-CoA [cytosol]. (No4), encoded by HACD2.
- 6.61376e-11 prot_Q6Y1H2 [extracellular] + pmet_HMR_2526 [cytosol] -> H2O [cytosol] + trans,cis,cis,cis,cis-2,12,15,18,21-tetracosapentaenoyl-CoA [cytosol]. (No4), encoded by HACD2.
- 6.61376e-11 prot_Q6Y1H2 [extracellular] + pmet_HMR_2535 [cytosol] -> H2O [cytosol] + trans,cis,cis,cis-2,11,14,17-eicosatetraenoyl-CoA [cytosol]. (No4), encoded by HACD2.
- 6.61376e-11 prot_Q6Y1H2 [extracellular] + pmet_HMR_2542 [cytosol] -> H2O [cytosol] + trans,cis,cis,cis-2,13,16,19-docosatetraenoyl-CoA [cytosol]. (No4), encoded by HACD2.
- 6.61376e-11 prot_Q6Y1H2 [extracellular] + pmet_HMR_2399 [cytosol] -> 2-trans-9,12,15,18-all-cis-tetracosapentaenoyl-CoA [cytosol] + H2O [cytosol]. (No4), encoded by HACD2.
- 6.61376e-11 prot_Q6Y1H2 [extracellular] + pmet_HMR_2419 [cytosol] -> H2O [cytosol] + trans,cis,cis,cis-2,10,13,16-docosatetraenoyl-CoA [cytosol]. (No4), encoded by HACD2.
- 6.61376e-11 prot_Q6Y1H2 [extracellular] + pmet_HMR_2428 [cytosol] -> H2O [cytosol] + trans,cis,cis-2,11,14-eicosatrienoyl-CoA [cytosol]. (No4), encoded by HACD2.
- 6.61376e-11 prot_Q6Y1H2 [extracellular] + pmet_HMR_2435 [cytosol] -> H2O [cytosol] + trans,cis,cis-2,13,16-docasatrienoyl-CoA [cytosol]. (No4), encoded by HACD2.
- -> prot_Q6Y288 in the extracellular. prot_Q6Y288_exchange, encoded by B3GLCT.
- pmet_HMR_0926 [cytosol] + 5.46162e-08 prot_Q6Y288 [extracellular] -> LacCer pool [cytosol] + UDP [cytosol]. (No29), encoded by B3GLCT.
- -> prot_Q6YP21 in the extracellular. prot_Q6YP21_exchange, encoded by KYAT3.
- pmet_HMR_4197 [mitochondria] + 9.57854e-06 prot_Q6YP21 [extracellular] -> 2-oxoglutaramate [mitochondria] + alanine [mitochondria]. (No2), encoded by KYAT3.
- 2.24739e-07 prot_Q6YP21 [extracellular] + pmet_HMR_4246 [cytosol] -> glutamate [cytosol] + H2O [cytosol] + xanthurenate [cytosol]. (No2), encoded by KYAT3.
- 2.24739e-07 prot_Q6YP21 [extracellular] + pmet_HMR_4246_REV [cytosol] -> 3-hydroxy-L-kynurenine [cytosol] + AKG [cytosol]. (reversible) (No2), encoded by KYAT3.
- -> prot_Q6ZMG9 in the extracellular. prot_Q6ZMG9_exchange, encoded by CERS6.
- pmet_HMR_0750 [cytosol] + 0.00469219 prot_Q6ZMG9 [extracellular] -> CoA [cytosol] + dihydroceramide pool [cytosol]. (No4), encoded by CERS6.
- 0.00469219 prot_Q6ZMG9 [extracellular] + pmet_HMR_0758 [cytosol] -> acyl-CoA-LD-SM pool [cytosol] + sphingosine [cytosol]. (No4), encoded by CERS6.
- -> prot_Q6ZNC8 in the extracellular. prot_Q6ZNC8_exchange, encoded by MBOAT1.
- pmet_HMR_0588 [cytosol] + 1.41723e-07 prot_Q6ZNC8 [extracellular] -> CoA [cytosol] + phosphatidate-LD-TAG pool [cytosol]. (No6), encoded by MBOAT1.
- 1.41723e-07 prot_Q6ZNC8 [extracellular] + pmet_HMR_0580 [mitochondria] -> CoA [mitochondria] + phosphatidate-CL pool [mitochondria]. (No6), encoded by MBOAT1.
- 1.41723e-07 prot_Q6ZNC8 [extracellular] + pmet_HMR_0589 [cytosol] -> CoA [cytosol] + phosphatidate-LD-PC pool [cytosol]. (No6), encoded by MBOAT1.
- 1.41723e-07 prot_Q6ZNC8 [extracellular] + pmet_HMR_0590 [cytosol] -> CoA [cytosol] + phosphatidate-LD-PE pool [cytosol]. (No6), encoded by MBOAT1.
- 1.41723e-07 prot_Q6ZNC8 [extracellular] + pmet_HMR_0592 [cytosol] -> CoA [cytosol] + phosphatidate-LD-PI pool [cytosol]. (No6), encoded by MBOAT1.
- 1.41723e-07 prot_Q6ZNC8 [extracellular] + pmet_HMR_0593 [cytosol] -> CoA [cytosol] + phosphatidate-LD-SM pool [cytosol]. (No6), encoded by MBOAT1.
- -> prot_Q6ZS17 in the extracellular. prot_Q6ZS17_exchange, encoded by RIPOR1.
- pmet_HMR_7161 [cytosol] + 9.27644e-07 prot_Q6ZS17 [extracellular] -> PPi [cytosol] + RNA [cytosol]. (No3), encoded by RIPOR1.
- -> prot_Q6ZS86 in the extracellular. prot_Q6ZS86_exchange, encoded by GK5.
- pmet_HMR_0448 [mitochondria] + 1.66334e-07 prot_Q6ZS86 [extracellular] -> ADP [mitochondria] + sn-glycerol-3-phosphate [mitochondria]. (No1), encoded by GK5.
- 1.66334e-07 prot_Q6ZS86 [extracellular] + pmet_HMR_0450 [cytosol] -> ADP [cytosol] + sn-glycerol-3-phosphate [cytosol]. (No1), encoded by GK5.
- -> prot_Q6ZV29 in the extracellular. prot_Q6ZV29_exchange, encoded by PNPLA7.
- pmet_HMR_0645 [cytosol] + 4.2735e-08 prot_Q6ZV29 [extracellular] -> fatty acid-LD-PE pool [cytosol] + sn-glycerol-3-PE [cytosol]. (No5), encoded by PNPLA7.
- -> prot_Q6ZVD8 in the extracellular. prot_Q6ZVD8_exchange, encoded by PHLPP2.
- pmet_HMR_9578 [cytosol] + 1.63399e-06 prot_Q6ZVD8 [extracellular] -> [protein] [cytosol] + Pi [cytosol]. (No2), encoded by PHLPP2.
- -> prot_Q6ZWL3 in the extracellular. prot_Q6ZWL3_exchange, encoded by CYP4V2.
- pmet_HMR_2129 [cytosol] + 1.17702e-05 prot_Q6ZWL3 [extracellular] -> 23s,25-dihydroxyvitamin D3 [cytosol] + H2O [cytosol] + NADP+ [cytosol]. (No3), encoded by CYP4V2.
- 6.56685e-06 prot_Q6ZWL3 [extracellular] + pmet_HMR_2130 [mitochondria] -> calcidiol [mitochondria] + H+ [mitochondria] + NADPH [mitochondria] + O2 [mitochondria]. (No3), encoded by CYP4V2.
- 0.000992063 prot_Q6ZWL3 [extracellular] + pmet_HMR_2131 [cytosol] -> 23S,25,26-trihydroxyvitamin D3 [cytosol] + H2O [cytosol] + NAD+ [cytosol]. (No3), encoded by CYP4V2.
- 0.000992063 prot_Q6ZWL3 [extracellular] + pmet_HMR_2132 [mitochondria] -> 23S,25,26-trihydroxyvitamin D3 [mitochondria] + H2O [mitochondria] + NAD+ [mitochondria]. (No3), encoded by CYP4V2.
- 1.71468e-05 prot_Q6ZWL3 [extracellular] + pmet_HMR_2133 [cytosol] -> 25-hydroxyvitamin D3-26,23-lactol [cytosol] + H2O2 [cytosol]. (No3), encoded by CYP4V2.
- 1.71468e-05 prot_Q6ZWL3 [extracellular] + pmet_HMR_2134 [mitochondria] -> 25-hydroxyvitamin D3-26,23-lactol [mitochondria] + H2O2 [mitochondria]. (No3), encoded by CYP4V2.
- 1.71468e-05 prot_Q6ZWL3 [extracellular] + pmet_HMR_2135 [cytosol] -> 25-hydroxyvitamin D3-26,23-lactone [cytosol] + H2O2 [cytosol]. (No3), encoded by CYP4V2.
- 1.71468e-05 prot_Q6ZWL3 [extracellular] + pmet_HMR_2136 [mitochondria] -> 25-hydroxyvitamin D3-26,23-lactone [mitochondria] + H2O2 [mitochondria]. (No3), encoded by CYP4V2.
- 1.17702e-05 prot_Q6ZWL3 [extracellular] + pmet_HMR_2142 [cytosol] -> 24-oxo-1alpha,25-dihydroxyvitamin D3 [cytosol] + H+ [cytosol] + H2O [cytosol] + NADP+ [cytosol]. (No3), encoded by CYP4V2.
- 1.17702e-05 prot_Q6ZWL3 [extracellular] + pmet_HMR_2143 [mitochondria] -> 24-oxo-1alpha,25-dihydroxyvitamin D3 [mitochondria] + H+ [mitochondria] + H2O [mitochondria] + NADP+ [mitochondria]. (No3), encoded by CYP4V2.
- 1.17702e-05 prot_Q6ZWL3 [extracellular] + pmet_HMR_2144 [cytosol] -> 24-oxo-1alpha,23,25-trihydroxyvitamin D3 [cytosol] + H2O [cytosol] + NADP+ [cytosol]. (No3), encoded by CYP4V2.
- 1.17702e-05 prot_Q6ZWL3 [extracellular] + pmet_HMR_2145 [mitochondria] -> 24-oxo-1alpha,23,25-trihydroxyvitamin D3 [mitochondria] + H2O [mitochondria] + NADP+ [mitochondria]. (No3), encoded by CYP4V2.
- 1.17702e-05 prot_Q6ZWL3 [extracellular] + pmet_HMR_2130_REV [mitochondria] -> 23s,25-dihydroxyvitamin D3 [mitochondria] + H2O [mitochondria] + NADP+ [mitochondria]. (reversible) (No3), encoded by CYP4V2.
- -> prot_Q6ZWT7 in the extracellular. prot_Q6ZWT7_exchange, encoded by MBOAT2.
- pmet_HMR_0588 [cytosol] + 1.41723e-07 prot_Q6ZWT7 [extracellular] -> CoA [cytosol] + phosphatidate-LD-TAG pool [cytosol]. (No2), encoded by MBOAT2.
- 1.41723e-07 prot_Q6ZWT7 [extracellular] + pmet_HMR_0580 [mitochondria] -> CoA [mitochondria] + phosphatidate-CL pool [mitochondria]. (No2), encoded by MBOAT2.
- 1.41723e-07 prot_Q6ZWT7 [extracellular] + pmet_HMR_0589 [cytosol] -> CoA [cytosol] + phosphatidate-LD-PC pool [cytosol]. (No2), encoded by MBOAT2.
- 1.41723e-07 prot_Q6ZWT7 [extracellular] + pmet_HMR_0590 [cytosol] -> CoA [cytosol] + phosphatidate-LD-PE pool [cytosol]. (No2), encoded by MBOAT2.
- 1.41723e-07 prot_Q6ZWT7 [extracellular] + pmet_HMR_0592 [cytosol] -> CoA [cytosol] + phosphatidate-LD-PI pool [cytosol]. (No2), encoded by MBOAT2.
- 1.41723e-07 prot_Q6ZWT7 [extracellular] + pmet_HMR_0593 [cytosol] -> CoA [cytosol] + phosphatidate-LD-SM pool [cytosol]. (No2), encoded by MBOAT2.
- 1.85185e-05 prot_Q6ZWT7 [extracellular] + pmet_HMR_0158 [mitochondria] -> butyryl-CoA [cytosol] + L-carnitine [mitochondria]. (No7), encoded by MBOAT2.
- 1.85185e-05 prot_Q6ZWT7 [extracellular] + pmet_HMR_0158_REV [cytosol] -> butyryl-CoA [mitochondria] + L-carnitine [cytosol]. (reversible) (No7), encoded by MBOAT2.
- -> prot_Q76G19 in the extracellular. prot_Q76G19_exchange, encoded by PDZD4.
- pmet_HMR_1659 [cytosol] + 1.07666e-06 prot_Q76G19 [extracellular] -> ADP [cytosol] + choloyl-CoA [peroxisome] + Pi [cytosol]. (No2), encoded by PDZD4.
- 1.07666e-06 prot_Q76G19 [extracellular] + pmet_HMR_3008 [cytosol] -> ADP [cytosol] + Pi [cytosol] + propanoyl-CoA [peroxisome]. (No2), encoded by PDZD4.
- 1.07666e-06 prot_Q76G19 [extracellular] + pmet_HMR_3011 [cytosol] -> ADP [cytosol] + palmitoyl-CoA [peroxisome] + Pi [cytosol]. (No2), encoded by PDZD4.
- 1.07666e-06 prot_Q76G19 [extracellular] + pmet_HMR_3013 [cytosol] -> ADP [cytosol] + linoleoyl-CoA [peroxisome] + Pi [cytosol]. (No2), encoded by PDZD4.
- 1.07666e-06 prot_Q76G19 [extracellular] + pmet_HMR_3014 [cytosol] -> ADP [cytosol] + arachidonyl-CoA [peroxisome] + Pi [cytosol]. (No2), encoded by PDZD4.
- 1.07666e-06 prot_Q76G19 [extracellular] + pmet_HMR_3017 [cytosol] -> (13Z)-eicosenoyl-CoA [peroxisome] + ADP [cytosol] + Pi [cytosol]. (No2), encoded by PDZD4.
- -> prot_Q76I76 in the extracellular. prot_Q76I76_exchange, encoded by SSH2.
- pmet_HMR_7618 [cytosol] + 1.07666e-06 prot_Q76I76 [extracellular] -> L-tyrosine [cytosol] + Pi [cytosol]. (No32), encoded by SSH2.
- 1.07666e-06 prot_Q76I76 [extracellular] + pmet_HMR_9578 [cytosol] -> [protein] [cytosol] + Pi [cytosol]. (No36), encoded by SSH2.
- -> prot_Q76KP1 in the extracellular. prot_Q76KP1_exchange, encoded by B4GALNT4.